Transport in an organism or community that the file does not name (part 1 of 2)
Subsystem of Rpom_0 (C-CoMP-STC/rpom-fba), a genome-scale metabolic model of an organism or community that the file does not name. It holds 406 reactions and 60 genes.
The model file names no subsystems; reactions are grouped by the subsystem or pathway that their identifiers have in BiGG, VMH, KEGG or MetaCyc, so a group may be only a fragment of its pathway.

reaction | equation | compartment | EC | gene rule | PMID
3.6.3.1-RXN | ATP [cytosol] + 1,2-dipalmitoleoyl-sn-glycero-3-phosphoethanolamine zwitterion [cytosol] + H2O [cytosol] => ADP [cytosol] + 1,2-dipalmitoleoyl-sn-glycero-3-phosphoethanolamine zwitterion [periplasm] + H+ [cytosol] + phosphate [cytosol] | several | - | - | -
3.6.3.1-RXN-2 | ATP [cytosol] + 1,2-dipalmitoyl-phosphatidyl-ethanolamine [cytosol] + H2O [cytosol] => ADP [cytosol] + 1,2-dipalmitoyl-phosphatidyl-ethanolamine [periplasm] + H+ [cytosol] + phosphate [cytosol] | several | - | - | -
3.6.3.20-RXN: sn-Glycerol ABC transport | ATP [cytosol] + sn-glycerol 3-phosphate [periplasm] + H2O [cytosol] => ADP [cytosol] + sn-glycerol 3-phosphate [cytosol] + H+ [cytosol] + phosphate [cytosol] | several | 3.6.3.20 | - | -
ABC-27-RXN: Orthophosphate-ABC transport | ATP [cytosol] + phosphate [periplasm] + H2O [cytosol] => ADP [cytosol] + H+ [cytosol] + 2 phosphate [cytosol] | several | 3.6.3.27 | (x(646) and x(645) and x(644)) or x(643) | -
ABC-32-RXN: Thiamin-ABC transport | ATP [cytosol] + thiamine [periplasm] + H2O [cytosol] => ADP [cytosol] + H+ [cytosol] + phosphate [cytosol] + thiamine [cytosol] | several | - | - | -
CLtpp | chloride [periplasm] <=> chloride [cytosol] | several | - | - | -
DMSPtex | dimethylsulfoniopropanoate [extracellular space] <=> dimethylsulfoniopropanoate [periplasm] | several | - | - | -
DMSPtpp | dimethylsulfoniopropanoate [periplasm] <=> dimethylsulfoniopropanoate [cytosol] | several | - | - | -
ECTOINEtex | ectoine [extracellular space] <=> ectoine [periplasm] | several | - | - | -
TRANS-RXN1RHL-21 | ectoine [periplasm] => ectoine [cytosol] | several | - | - | -
GLTtex | L-glutamate [extracellular space] <=> L-glutamate [periplasm] | several | - | - | -
TRANS-RXN1G48-13-GLT//GLT.9. | L-glutamate [periplasm] => L-glutamate [cytosol] | several | - | x(1207) or x(1206) or x(1205) or x(1204) or x(1203) or x(1202) | -
TRANS-RXN1G48-26-GLT/L-ASPARTATE//GLT/L-ASPARTATE.33. | L-glutamate [periplasm] + L-aspartate [periplasm] => L-glutamate [cytosol] + L-aspartate [cytosol] | several | - | x(823) | -
TRANS-RXN1G48-3-GLT/NA+//GLT/NA+.17. | L-glutamate [periplasm] + Na+ [periplasm] => L-glutamate [cytosol] + Na+ [cytosol] | several | - | x(1135) | -
TRANS-RXN1G48-9-GLT/PROTON//GLT/PROTON.23. | L-glutamate [periplasm] + H+ [periplasm] => L-glutamate [cytosol] + H+ [cytosol] | several | - | x(1186) or x(1185) | -
GLYCOLATEtex | glycolate [extracellular space] <=> glycolate [periplasm] | several | - | - | -
GLYCOLATEtpp | glycolate [periplasm] <=> glycolate [cytosol] | several | - | - | -
HAONITRO-RXN-Cytochromes-C-Oxidized/HYDROXYLAMINE/WATER//Cytochromes-C-Reduced/NITRITE/PROTON.81. | 4 an oxidized c-type cytochrome [periplasm] + hydroxylamine [cytosol] + H2O [cytosol] => 4 a reduced c-type cytochrome [periplasm] + nitrite [cytosol] + 5 H+ [cytosol] | several | - | - | -
HAONITRO-RXN-an-oxidized-NrfB-protein/HYDROXYLAMINE/WATER//a-reduced-NrfB-protein/NITRITE/PROTON.84. | hydroxylamine [cytosol] + H2O [cytosol] + 4 an oxidized [NrfB protein] [periplasm] => nitrite [cytosol] + 5 H+ [cytosol] + 4 a reduced [NrfB protein] [periplasm] | several | - | - | -
ISETHIONATEtex | isethionate [extracellular space] <=> isethionate [periplasm] | several | - | - | -
ISETHIONATEtpp | isethionate [periplasm] <=> isethionate [cytosol] | several | - | - | -
Ktpp | K+ [periplasm] <=> K+ [cytosol] | several | - | - | -
MNtpp | Mn2+ [periplasm] <=> Mn2+ [cytosol] | several | - | - | -
MOBDtpp | Molybdate [periplasm] <=> Molybdate [cytosol] | several | - | - | -
PYRtpp | pyruvate [periplasm] <=> pyruvate [cytosol] | several | - | - | -
RIBOSEtex | D-ribose [extracellular space] <=> D-ribose [periplasm] | several | - | - | -
TRANS-RXN-332 | ATP [cytosol] + D-ribose [periplasm] + H2O [cytosol] => ADP [cytosol] + H+ [cytosol] + phosphate [cytosol] + D-ribose [cytosol] | several | 7.5.2.- | - | -
RXN-15084-Hpr-pi-phospho-L-histidines/BETA-D-FRUCTOSE//CPD-15970/Hpr-Histidine.69. | beta-D-fructofuranose [periplasm] + an [HPr protein]-Npi-phospho-L-histidine [cytosol] => keto-D-fructose 1-phosphate [cytosol] + an [HPr]-L-histidine [cytosol] | several | - | x(1093) | -
RXN-15084-Hpr-pi-phospho-L-histidines/BETA-D-FRUCTOSE//CPD-16155/Hpr-Histidine.69. | beta-D-fructofuranose [periplasm] + an [HPr protein]-Npi-phospho-L-histidine [cytosol] => beta-D-fructopyranose 1-phosphate [cytosol] + an [HPr]-L-histidine [cytosol] | several | - | x(1093) | -
RXN-15084-Hpr-pi-phospho-L-histidines/CPD-10723//CPD-15970/Hpr-Histidine.63. | alpha-D-fructofuranose [periplasm] + an [HPr protein]-Npi-phospho-L-histidine [cytosol] => keto-D-fructose 1-phosphate [cytosol] + an [HPr]-L-histidine [cytosol] | several | - | x(1093) | -
RXN-15084-Hpr-pi-phospho-L-histidines/CPD-10723//CPD-16155/Hpr-Histidine.63. | alpha-D-fructofuranose [periplasm] + an [HPr protein]-Npi-phospho-L-histidine [cytosol] => beta-D-fructopyranose 1-phosphate [cytosol] + an [HPr]-L-histidine [cytosol] | several | - | x(1093) | -
RXN-15084-Hpr-pi-phospho-L-histidines/CPD-10723//FRU1P/Hpr-Histidine.59. | alpha-D-fructofuranose [periplasm] + an [HPr protein]-Npi-phospho-L-histidine [cytosol] => beta-D-fructofuranose 1-phosphate [cytosol] + an [HPr]-L-histidine [cytosol] | several | - | x(1093) | -
RXN-15084-Hpr-pi-phospho-L-histidines/CPD-10726//CPD-15970/Hpr-Histidine.63. | beta-D-fructopyranose [periplasm] + an [HPr protein]-Npi-phospho-L-histidine [cytosol] => keto-D-fructose 1-phosphate [cytosol] + an [HPr]-L-histidine [cytosol] | several | - | x(1093) | -
RXN-15084-Hpr-pi-phospho-L-histidines/CPD-10726//CPD-16154/Hpr-Histidine.63. | beta-D-fructopyranose [periplasm] + an [HPr protein]-Npi-phospho-L-histidine [cytosol] => alpha-D-fructofuranose 1-phosphate [cytosol] + an [HPr]-L-histidine [cytosol] | several | - | x(1093) | -
RXN-15084-Hpr-pi-phospho-L-histidines/CPD-10726//FRU1P/Hpr-Histidine.59. | beta-D-fructopyranose [periplasm] + an [HPr protein]-Npi-phospho-L-histidine [cytosol] => beta-D-fructofuranose 1-phosphate [cytosol] + an [HPr]-L-histidine [cytosol] | several | - | x(1093) | -
RXN-15084-Hpr-pi-phospho-L-histidines/CPD-15382//CPD-16154/Hpr-Histidine.63. | keto-D-fructose [periplasm] + an [HPr protein]-Npi-phospho-L-histidine [cytosol] => alpha-D-fructofuranose 1-phosphate [cytosol] + an [HPr]-L-histidine [cytosol] | several | - | x(1093) | -
RXN-15084-Hpr-pi-phospho-L-histidines/CPD-15382//CPD-16155/Hpr-Histidine.63. | keto-D-fructose [periplasm] + an [HPr protein]-Npi-phospho-L-histidine [cytosol] => beta-D-fructopyranose 1-phosphate [cytosol] + an [HPr]-L-histidine [cytosol] | several | - | x(1093) | -
RXN-15084-Hpr-pi-phospho-L-histidines/CPD-15382//FRU1P/Hpr-Histidine.59. | keto-D-fructose [periplasm] + an [HPr protein]-Npi-phospho-L-histidine [cytosol] => beta-D-fructofuranose 1-phosphate [cytosol] + an [HPr]-L-histidine [cytosol] | several | - | x(1093) | -
RXN-15084-Hpr-pi-phospho-L-histidines/FRU//CPD-15970/Hpr-Histidine.57. | D-fructose [periplasm] + an [HPr protein]-Npi-phospho-L-histidine [cytosol] => keto-D-fructose 1-phosphate [cytosol] + an [HPr]-L-histidine [cytosol] | several | - | x(1093) | -
RXN-15084-Hpr-pi-phospho-L-histidines/FRU//CPD-16154/Hpr-Histidine.57. | D-fructose [periplasm] + an [HPr protein]-Npi-phospho-L-histidine [cytosol] => alpha-D-fructofuranose 1-phosphate [cytosol] + an [HPr]-L-histidine [cytosol] | several | - | x(1093) | -
RXN-15084-Hpr-pi-phospho-L-histidines/FRU//CPD-16155/Hpr-Histidine.57. | D-fructose [periplasm] + an [HPr protein]-Npi-phospho-L-histidine [cytosol] => beta-D-fructopyranose 1-phosphate [cytosol] + an [HPr]-L-histidine [cytosol] | several | - | x(1093) | -
RXN-15084-Hpr-pi-phospho-L-histidines/FRU//FRU1P/Hpr-Histidine.53. | D-fructose [periplasm] + an [HPr protein]-Npi-phospho-L-histidine [cytosol] => beta-D-fructofuranose 1-phosphate [cytosol] + an [HPr]-L-histidine [cytosol] | several | - | x(1093) | -
RXN-8638-BETAINE-ALDEHYDE-HYDRATE/ATP/WATER//BETAINE-ALDEHYDE-HYDRATE/ADP/Pi/PROTON.75. | ATP [cytosol] + betaine aldehyde hydrate [periplasm] + H2O [cytosol] => ADP [cytosol] + betaine aldehyde hydrate [cytosol] + H+ [cytosol] + phosphate [cytosol] | several | - | - | -
RXN-8638-BETAINE_ALDEHYDE/ATP/WATER//BETAINE_ALDEHYDE/ADP/Pi/PROTON.59. | ATP [cytosol] + betaine aldehyde [periplasm] + H2O [cytosol] => ADP [cytosol] + betaine aldehyde [cytosol] + H+ [cytosol] + phosphate [cytosol] | several | - | - | -
RXN-8638-CHOLINE/ATP/WATER//CHOLINE/ADP/Pi/PROTON.41. | ATP [cytosol] + choline [periplasm] + H2O [cytosol] => ADP [cytosol] + choline [cytosol] + H+ [cytosol] + phosphate [cytosol] | several | - | - | -
RXN-8638-CPD-543/ATP/WATER//CPD-543/ADP/Pi/PROTON.41. | ATP [cytosol] + choline sulfate [periplasm] + H2O [cytosol] => ADP [cytosol] + choline sulfate [cytosol] + H+ [cytosol] + phosphate [cytosol] | several | - | - | -
RXN-8638-CPD-821/ATP/WATER//CPD-821/ADP/Pi/PROTON.41. | ATP [cytosol] + L-proline betaine [periplasm] + H2O [cytosol] => ADP [cytosol] + L-proline betaine [cytosol] + H+ [cytosol] + phosphate [cytosol] | several | - | - | -
RXN-8638-GAMMA-BUTYROBETAINE/ATP/WATER//GAMMA-BUTYROBETAINE/ADP/Pi/PROTON.65. | ATP [cytosol] + gamma-butyrobetaine [periplasm] + H2O [cytosol] => ADP [cytosol] + gamma-butyrobetaine [cytosol] + H+ [cytosol] + phosphate [cytosol] | several | - | - | -
RXN-9615: Ammonia transport via diffusion | ammonium [periplasm] <=> ammonium [cytosol] | several | - | - | -
RXN0-7238 | ATP [cytosol] + coenzyme A [cytosol] + cis-vaccenate [periplasm] + H+ [periplasm] => AMP [cytosol] + cis-vaccenoyl-CoA [cytosol] + diphosphate [cytosol] + H+ [cytosol] | several | 6.2.1.3 | x(1016) or x(1017) or x(1018) or x(1019) or x(1020) or x(1181) or x(1021) | -
RXN0-7239 | ATP [cytosol] + coenzyme A [cytosol] + oleate [periplasm] + H+ [periplasm] => AMP [cytosol] + oleoyl-CoA [cytosol] + diphosphate [cytosol] + H+ [cytosol] | several | 6.2.1.3 | x(1021) or x(1181) or x(1020) or x(1019) or x(1018) or x(1017) or x(1016) | -
RXN0-7248 | ATP [cytosol] + coenzyme A [cytosol] + palmitoleate [periplasm] + H+ [periplasm] => AMP [cytosol] + palmitoleoyl-CoA [cytosol] + diphosphate [cytosol] + H+ [cytosol] | several | 6.2.1.3 | x(1021) or x(1181) or x(1020) or x(1019) or x(1018) or x(1017) or x(1016) | -
RXN1RHL-6 | ATP [cytosol] + D-glucopyranose [periplasm] + H2O [cytosol] => ADP [cytosol] + D-glucopyranose [cytosol] + H+ [cytosol] + phosphate [cytosol] | several | - | - | -
SPERMIDINEtex | spermidine [extracellular space] <=> spermidine [periplasm] | several | - | - | -
ABC-24-RXN: Spermidine-ABC transport | ATP [cytosol] + spermidine [periplasm] + H2O [cytosol] => ADP [cytosol] + H+ [cytosol] + phosphate [cytosol] + spermidine [cytosol] | several | 7.6.2.11 | - | -
SUCtex | succinate [extracellular space] <=> succinate [periplasm] | several | - | - | -
TRANS-RXN1G48-20-SUC//SUC.9. | succinate [periplasm] => succinate [cytosol] | several | - | x(1068) | -
SULFITEtex | sulfite [extracellular space] <=> sulfite [periplasm] | several | - | - | -
TRANS-RXN1G48-19-SO3//SO3.9. | sulfite [periplasm] <=> sulfite [cytosol] | several | - | x(1133) or x(1132) | -
TRANS-RXN1G48-6-SO3/PROTON//SO3/PROTON.23. | H+ [periplasm] + sulfite [periplasm] => H+ [cytosol] + sulfite [cytosol] | several | - | x(1091) or x(1090) or x(1089) or x(1088) | -
TRANS-RXN-1: formate transport via diffusion (extracellular to periplasm) | formate [cytosol] <=> formate [periplasm] | several | - | x(924) | -
TRANS-RXN-125: Sodium-alaninie symporter | L-alanine [periplasm] + Na+ [periplasm] => L-alanine [cytosol] + Na+ [cytosol] | several | - | x(332) | -
TRANS-RXN-132: Uracil ion-coupled transport | H+ [periplasm] + uracil [periplasm] => H+ [cytosol] + uracil [cytosol] | several | - | x(824) | -
TRANS-RXN-141: magnesium transport in/out via permease (no H+) | Mg2+ [periplasm] <=> Mg2+ [cytosol] | several | - | x(552) | -
TRANS-RXN-141A: cobalt (Co+2) transport via diffusion (extracellular to periplasm) | Co2+ [periplasm] <=> Co2+ [cytosol] | several | - | x(673) | -
TRANS-RXN-189: sodium transport via diffusion (extracellular to periplasm) | Na+ [periplasm] => Na+ [cytosol] | several | - | x(359) | -
TRANS-RXN-283: Betaine-ABC transport | ATP [cytosol] + glycine betaine [periplasm] + H2O [cytosol] => ADP [cytosol] + glycine betaine [cytosol] + H+ [cytosol] + phosphate [cytosol] | several | - | - | -
TRANS-RXN0-240: TRANS-RXN0-240.cp | biotin [periplasm] => biotin [cytosol] | several | - | x(516) | -
TRANS-RXN0-470: phosphate transport via diffusion (extracellular to periplasm) | phosphate [periplasm] <=> phosphate [cytosol] | several | - | x(8) or x(1132) or x(1133) | -
TRANS-RXN0-544: Ammonia transport via diffusion | ammonia [periplasm] => ammonia [cytosol] | several | - | x(405) | -
TRANS-RXN0-569: L-lysine transport via diffusion (extracellular to periplasm) | L-lysine [periplasm] => L-lysine [cytosol] | several | - | x(612) or x(611) or x(1202) or x(1203) or x(1204) or x(1205) or x(1206) or x(1207) | -
TRANS-RXN0-623-CPD-195/ATP/CO-A/PROTON//CPD-196/AMP/PPI/PROTON.48. | ATP [cytosol] + coenzyme A [cytosol] + octanoate [periplasm] + H+ [periplasm] => AMP [cytosol] + octanoyl-CoA [cytosol] + diphosphate [cytosol] + H+ [cytosol] | several | - | x(1016) or x(1017) or x(1018) or x(1019) or x(1020) or x(1181) or x(1021) | -
TRANS-RXN0-623-CPD-3617/ATP/CO-A/PROTON//CPD-10267/AMP/PPI/PROTON.51. | ATP [cytosol] + coenzyme A [cytosol] + decanoate [periplasm] + H+ [periplasm] => AMP [cytosol] + decanoyl-CoA [cytosol] + diphosphate [cytosol] + H+ [cytosol] | several | - | x(1016) or x(1017) or x(1018) or x(1019) or x(1020) or x(1181) or x(1021) | -
TRANS-RXN0-623-DODECANOATE/ATP/CO-A/PROTON//LAUROYLCOA-CPD/AMP/PPI/PROTON.59. | ATP [cytosol] + coenzyme A [cytosol] + laurate [periplasm] + H+ [periplasm] => AMP [cytosol] + lauroyl-CoA [cytosol] + diphosphate [cytosol] + H+ [cytosol] | several | - | x(1016) or x(1017) or x(1018) or x(1019) or x(1020) or x(1181) or x(1021) | -
TRANS-RXN0-623-PALMITATE/ATP/CO-A/PROTON//PALMITYL-COA/AMP/PPI/PROTON.55. | ATP [cytosol] + coenzyme A [cytosol] + palmitate [periplasm] + H+ [periplasm] => AMP [cytosol] + palmitoyl-CoA [cytosol] + diphosphate [cytosol] + H+ [cytosol] | several | - | x(1016) or x(1017) or x(1018) or x(1019) or x(1020) or x(1181) or x(1021) | -
TRANS-RXN0-623-STEARIC_ACID/ATP/CO-A/PROTON//STEAROYL-COA/AMP/PPI/PROTON.58. | ATP [cytosol] + coenzyme A [cytosol] + H+ [periplasm] + stearate [periplasm] => AMP [cytosol] + diphosphate [cytosol] + H+ [cytosol] + stearoyl-CoA [cytosol] | several | - | x(1016) or x(1017) or x(1018) or x(1019) or x(1020) or x(1181) or x(1021) | -
TRANS-RXN1G48-1 | sulfate [periplasm] => sulfate [cytosol] | several | - | x(159) or x(1132) or x(1133) | -
TRANS-RXN1G48-10 | L-threonine [periplasm] => L-threonine [cytosol] | several | - | x(29) or x(1202) or x(1203) or x(1204) or x(1205) or x(1206) or x(1207) | -
TRANS-RXN1G48-11-LEU//LEU.9. | L-leucine [periplasm] => L-leucine [cytosol] | several | - | x(906) or x(1202) or x(1203) or x(1204) or x(1205) or x(1206) or x(1207) | -
TRANS-RXN1G48-12 | hydrogencarbonate [periplasm] + Na+ [periplasm] => hydrogencarbonate [cytosol] + Na+ [cytosol] | several | - | x(536) | -
TRANS-RXN1G48-13-3-HYDROXY-L-KYNURENINE//3-HYDROXY-L-KYNURENINE.47. | 3-hydroxy-L-kynurenine [periplasm] => 3-hydroxy-L-kynurenine [cytosol] | several | - | x(1207) or x(1206) or x(1205) or x(1204) or x(1203) or x(1202) | -
TRANS-RXN1G48-13-3-P-SERINE//3-P-SERINE.23. | 3-phospho-L-serine [periplasm] => 3-phospho-L-serine [cytosol] | several | - | x(1207) or x(1206) or x(1205) or x(1204) or x(1203) or x(1202) | -
TRANS-RXN1G48-13-4-HYDROXY-L-PROLINE//4-HYDROXY-L-PROLINE.41. | trans-4-hydroxy-L-proline [periplasm] => trans-4-hydroxy-L-proline [cytosol] | several | - | x(1207) or x(1206) or x(1205) or x(1204) or x(1203) or x(1202) | -
TRANS-RXN1G48-13-ACETYL-GLU//ACETYL-GLU.23. | N-acetyl-L-glutamate [periplasm] => N-acetyl-L-glutamate [cytosol] | several | - | x(1207) or x(1206) or x(1205) or x(1204) or x(1203) or x(1202) | -
TRANS-RXN1G48-13-ACETYLSERINE//ACETYLSERINE.27. | O-acetyl-L-serine [periplasm] => O-acetyl-L-serine [cytosol] | several | - | x(1207) or x(1206) or x(1205) or x(1204) or x(1203) or x(1202) | -
TRANS-RXN1G48-13-ADENOSYL-HOMO-CYS//ADENOSYL-HOMO-CYS.37. | S-adenosyl-L-homocysteine [periplasm] => S-adenosyl-L-homocysteine [cytosol] | several | - | x(1207) or x(1206) or x(1205) or x(1204) or x(1203) or x(1202) | -
TRANS-RXN1G48-13-AMINO-OXOBUT//AMINO-OXOBUT.27. | L-2-amino-3-oxobutanoate [periplasm] => L-2-amino-3-oxobutanoate [cytosol] | several | - | x(1207) or x(1206) or x(1205) or x(1204) or x(1203) or x(1202) | -
TRANS-RXN1G48-13-ARG//ARG.9. | L-arginine [periplasm] => L-arginine [cytosol] | several | - | x(1207) or x(1206) or x(1205) or x(1204) or x(1203) or x(1202) | -
TRANS-RXN1G48-13-ASN//ASN.9. | L-asparagine [periplasm] => L-asparagine [cytosol] | several | - | x(1207) or x(1206) or x(1205) or x(1204) or x(1203) or x(1202) | -
TRANS-RXN1G48-13-B-ALANINE//B-ALANINE.21. | beta-alanine [periplasm] => beta-alanine [cytosol] | several | - | x(1207) or x(1206) or x(1205) or x(1204) or x(1203) or x(1202) | -
TRANS-RXN1G48-13-CARBAMYUL-L-ASPARTATE//CARBAMYUL-L-ASPARTATE.45. | N-carbamoyl-L-aspartate [periplasm] => N-carbamoyl-L-aspartate [cytosol] | several | - | x(1207) or x(1206) or x(1205) or x(1204) or x(1203) or x(1202) | -
TRANS-RXN1G48-13-CPD-14706//CPD-14706.21. | 4-hydroxy-2-nonenal-[L-Cys] conjugate [periplasm] => 4-hydroxy-2-nonenal-[L-Cys] conjugate [cytosol] | several | - | x(1207) or x(1206) or x(1205) or x(1204) or x(1203) or x(1202) | -
TRANS-RXN1G48-13-CPD-14736//CPD-14736.21. | L-kynurenine [periplasm] => L-kynurenine [cytosol] | several | - | x(1207) or x(1206) or x(1205) or x(1204) or x(1203) or x(1202) | -
TRANS-RXN1G48-13-CPD-17175//CPD-17175.21. | D-proline betaine [periplasm] => D-proline betaine [cytosol] | several | - | x(1207) or x(1206) or x(1205) or x(1204) or x(1203) or x(1202) | -
TRANS-RXN1G48-13-CPD-219//CPD-219.17. | D-lysine [periplasm] => D-lysine [cytosol] | several | - | x(1207) or x(1206) or x(1205) or x(1204) or x(1203) or x(1202) | -
TRANS-RXN1G48-13-CPD-302//CPD-302.17. | D-aspartate [periplasm] => D-aspartate [cytosol] | several | - | x(1207) or x(1206) or x(1205) or x(1204) or x(1203) or x(1202) | -
TRANS-RXN1G48-13-CPD-397//CPD-397.17. | S-methyl-L-methionine [periplasm] => S-methyl-L-methionine [cytosol] | several | - | x(1207) or x(1206) or x(1205) or x(1204) or x(1203) or x(1202) | -
TRANS-RXN1G48-13-CPD-466//CPD-466.17. | (S)-3-amino-2-methylpropanoate [periplasm] => (S)-3-amino-2-methylpropanoate [cytosol] | several | - | x(1207) or x(1206) or x(1205) or x(1204) or x(1203) or x(1202) | -
TRANS-RXN1G48-13-CPD-468//CPD-468.17. | L-2-aminoadipate [periplasm] => L-2-aminoadipate [cytosol] | several | - | x(1207) or x(1206) or x(1205) or x(1204) or x(1203) or x(1202) | -
TRANS-RXN1G48-13-CPD-470//CPD-470.17. | L-2,4-diaminobutanoate [periplasm] => L-2,4-diaminobutanoate [cytosol] | several | - | x(1207) or x(1206) or x(1205) or x(1204) or x(1203) or x(1202) | -
TRANS-RXN1G48-13-CPD-471//CPD-471.17. | (R)-3-amino-2-methylpropanoate [periplasm] => (R)-3-amino-2-methylpropanoate [cytosol] | several | - | x(1207) or x(1206) or x(1205) or x(1204) or x(1203) or x(1202) | -
TRANS-RXN1G48-13-CPD-564//CPD-564.17. | S-ribosyl-L-homocysteine [periplasm] => S-ribosyl-L-homocysteine [cytosol] | several | - | x(1207) or x(1206) or x(1205) or x(1204) or x(1203) or x(1202) | -
TRANS-RXN1G48-13-CPD-596//CPD-596.17. | N6,N6-dimethyl-L-arginine [periplasm] => N6,N6-dimethyl-L-arginine [cytosol] | several | - | x(1207) or x(1206) or x(1205) or x(1204) or x(1203) or x(1202) | -
TRANS-RXN1G48-13-CPD-600//CPD-600.17. | N-formyl-L-glutamate [periplasm] => N-formyl-L-glutamate [cytosol] | several | - | x(1207) or x(1206) or x(1205) or x(1204) or x(1203) or x(1202) | -
TRANS-RXN1G48-13-CPD-667//CPD-667.17. | O-acetyl-L-homoserine [periplasm] => O-acetyl-L-homoserine [cytosol] | several | - | x(1207) or x(1206) or x(1205) or x(1204) or x(1203) or x(1202) | -
TRANS-RXN1G48-13-CPD-68//CPD-68.15. | 1-aminocyclopropane-1-carboxylate [periplasm] => 1-aminocyclopropane-1-carboxylate [cytosol] | several | - | x(1207) or x(1206) or x(1205) or x(1204) or x(1203) or x(1202) | -
TRANS-RXN1G48-13-CPD-7224//CPD-7224.19. | N-acetyl-L-citrulline [periplasm] => N-acetyl-L-citrulline [cytosol] | several | - | x(1207) or x(1206) or x(1205) or x(1204) or x(1203) or x(1202) | -
TRANS-RXN1G48-13-CPD-821//CPD-821.17. | L-proline betaine [periplasm] => L-proline betaine [cytosol] | several | - | x(1207) or x(1206) or x(1205) or x(1204) or x(1203) or x(1202) | -
TRANS-RXN1G48-13-CPD-904//CPD-904.17. | N-methyl-L-proline [periplasm] => N-methyl-L-proline [cytosol] | several | - | x(1207) or x(1206) or x(1205) or x(1204) or x(1203) or x(1202) | -
TRANS-RXN1G48-13-CPD-9699//CPD-9699.19. | hypoglycin A [periplasm] => hypoglycin A [cytosol] | several | - | x(1207) or x(1206) or x(1205) or x(1204) or x(1203) or x(1202) | -
TRANS-RXN1G48-13-CPD0-2015//CPD0-2015.21. | N-acetyl-L-methionine [periplasm] => N-acetyl-L-methionine [cytosol] | several | - | x(1207) or x(1206) or x(1205) or x(1204) or x(1203) or x(1202) | -
TRANS-RXN1G48-13-CREATINE//CREATINE.19. | creatine [periplasm] => creatine [cytosol] | several | - | x(1207) or x(1206) or x(1205) or x(1204) or x(1203) or x(1202) | -
TRANS-RXN1G48-13-CYS//CYS.9. | L-cysteine [periplasm] => L-cysteine [cytosol] | several | - | x(1207) or x(1206) or x(1205) or x(1204) or x(1203) or x(1202) | -
TRANS-RXN1G48-13-D-ALANINE//D-ALANINE.21. | D-alanine [periplasm] => D-alanine [cytosol] | several | - | x(1207) or x(1206) or x(1205) or x(1204) or x(1203) or x(1202) | -
TRANS-RXN1G48-13-D-CYSTEINE//D-CYSTEINE.23. | D-cysteine [periplasm] => D-cysteine [cytosol] | several | - | x(1207) or x(1206) or x(1205) or x(1204) or x(1203) or x(1202) | -
TRANS-RXN1G48-13-D-GLT//D-GLT.13. | D-glutamate [periplasm] => D-glutamate [cytosol] | several | - | x(1207) or x(1206) or x(1205) or x(1204) or x(1203) or x(1202) | -
TRANS-RXN1G48-13-DIMETHYL-GLYCINE//DIMETHYL-GLYCINE.35. | N,N-dimethylglycine [periplasm] => N,N-dimethylglycine [cytosol] | several | - | x(1207) or x(1206) or x(1205) or x(1204) or x(1203) or x(1202) | -
TRANS-RXN1G48-13-FORMYL-ISOGLUTAMINE//FORMYL-ISOGLUTAMINE.41. | formyl-L-isoglutamine [periplasm] => formyl-L-isoglutamine [cytosol] | several | - | x(1207) or x(1206) or x(1205) or x(1204) or x(1203) or x(1202) | -
TRANS-RXN1G48-13-GLN//GLN.9. | L-glutamine [periplasm] => L-glutamine [cytosol] | several | - | x(1207) or x(1206) or x(1205) or x(1204) or x(1203) or x(1202) | -
TRANS-RXN1G48-13-GLY//GLY.9. | glycine [periplasm] => glycine [cytosol] | several | - | x(1207) or x(1206) or x(1205) or x(1204) or x(1203) or x(1202) | -
TRANS-RXN1G48-13-HIS//HIS.9. | L-histidine [periplasm] => L-histidine [cytosol] | several | - | x(1207) or x(1206) or x(1205) or x(1204) or x(1203) or x(1202) | -
TRANS-RXN1G48-13-HOMO-CYS//HOMO-CYS.19. | L-homocysteine [periplasm] => L-homocysteine [cytosol] | several | - | x(1207) or x(1206) or x(1205) or x(1204) or x(1203) or x(1202) | -
TRANS-RXN1G48-13-HOMO-SER//HOMO-SER.19. | L-homoserine [periplasm] => L-homoserine [cytosol] | several | - | x(1207) or x(1206) or x(1205) or x(1204) or x(1203) or x(1202) | -
TRANS-RXN1G48-13-ILE//ILE.9. | L-isoleucine [periplasm] => L-isoleucine [cytosol] | several | - | x(1207) or x(1206) or x(1205) or x(1204) or x(1203) or x(1202) | -
TRANS-RXN1G48-13-ISOGLUTAMINE//ISOGLUTAMINE.27. | L-isoglutamine [periplasm] => L-isoglutamine [cytosol] | several | - | x(1207) or x(1206) or x(1205) or x(1204) or x(1203) or x(1202) | -
TRANS-RXN1G48-13-L-2-AMINOPENTANOIC-ACID//L-2-AMINOPENTANOIC-ACID.49. | L-norvaline [periplasm] => L-norvaline [cytosol] | several | - | x(1207) or x(1206) or x(1205) or x(1204) or x(1203) or x(1202) | -
TRANS-RXN1G48-13-L-ALPHA-ALANINE//L-ALPHA-ALANINE.33. | L-alanine [periplasm] => L-alanine [cytosol] | several | - | x(1207) or x(1206) or x(1205) or x(1204) or x(1203) or x(1202) | -
TRANS-RXN1G48-13-L-ALPHA-AMINO-EPSILON-KETO-PIMELATE//L-ALPHA-AMINO-EPSILON-KETO-PIMELATE.73. | L-alpha-amino-epsilon-keto-pimelate [periplasm] => L-alpha-amino-epsilon-keto-pimelate [cytosol] | several | - | x(1207) or x(1206) or x(1205) or x(1204) or x(1203) or x(1202) | -
TRANS-RXN1G48-13-L-ASPARTATE-SEMIALDEHYDE//L-ASPARTATE-SEMIALDEHYDE.51. | L-aspartate 4-semialdehyde [periplasm] => L-aspartate 4-semialdehyde [cytosol] | several | - | x(1207) or x(1206) or x(1205) or x(1204) or x(1203) or x(1202) | -
TRANS-RXN1G48-13-L-ASPARTATE//L-ASPARTATE.25. | L-aspartate [periplasm] => L-aspartate [cytosol] | several | - | x(1207) or x(1206) or x(1205) or x(1204) or x(1203) or x(1202) | -
TRANS-RXN1G48-13-L-BETA-ASPARTYL-P//L-BETA-ASPARTYL-P.37. | L-aspartyl-4-phosphate [periplasm] => L-aspartyl-4-phosphate [cytosol] | several | - | x(1207) or x(1206) or x(1205) or x(1204) or x(1203) or x(1202) | -
TRANS-RXN1G48-13-L-CANALINE//L-CANALINE.23. | L-canaline [periplasm] => L-canaline [cytosol] | several | - | x(1207) or x(1206) or x(1205) or x(1204) or x(1203) or x(1202) | -
TRANS-RXN1G48-13-L-CITRULLINE//L-CITRULLINE.27. | L-citrulline [periplasm] => L-citrulline [cytosol] | several | - | x(1207) or x(1206) or x(1205) or x(1204) or x(1203) or x(1202) | -
TRANS-RXN1G48-13-L-CYSTATHIONINE//L-CYSTATHIONINE.33. | L-cystathionine [periplasm] => L-cystathionine [cytosol] | several | - | x(1207) or x(1206) or x(1205) or x(1204) or x(1203) or x(1202) | -
TRANS-RXN1G48-13-L-DIHYDROXY-PHENYLALANINE//L-DIHYDROXY-PHENYLALANINE.53. | L-dopa [periplasm] => L-dopa [cytosol] | several | - | x(1207) or x(1206) or x(1205) or x(1204) or x(1203) or x(1202) | -
TRANS-RXN1G48-13-L-GLUTAMATE_GAMMA-SEMIALDEHYDE//L-GLUTAMATE_GAMMA-SEMIALDEHYDE.63. | L-glutamate-5-semialdehyde [periplasm] => L-glutamate-5-semialdehyde [cytosol] | several | - | x(1207) or x(1206) or x(1205) or x(1204) or x(1203) or x(1202) | -
TRANS-RXN1G48-13-L-ORNITHINE//L-ORNITHINE.25. | L-ornithine [periplasm] => L-ornithine [cytosol] | several | - | x(1207) or x(1206) or x(1205) or x(1204) or x(1203) or x(1202) | -
TRANS-RXN1G48-13-L-SELENOCYSTEINE//L-SELENOCYSTEINE.35. | L-selenocysteine [periplasm] => L-selenocysteine [cytosol] | several | - | x(1207) or x(1206) or x(1205) or x(1204) or x(1203) or x(1202) | -
TRANS-RXN1G48-13-L-THREONINE-O-3-PHOSPHATE//L-THREONINE-O-3-PHOSPHATE.53. | L-threonine 3-O-phosphate [periplasm] => L-threonine 3-O-phosphate [cytosol] | several | - | x(1207) or x(1206) or x(1205) or x(1204) or x(1203) or x(1202) | -
TRANS-RXN1G48-13-LL-DIAMINOPIMELATE//LL-DIAMINOPIMELATE.39. | L,L-diaminopimelate [periplasm] => L,L-diaminopimelate [cytosol] | several | - | x(1207) or x(1206) or x(1205) or x(1204) or x(1203) or x(1202) | -
TRANS-RXN1G48-13-MESO-DIAMINOPIMELATE//MESO-DIAMINOPIMELATE.43. | meso-diaminopimelate [periplasm] => meso-diaminopimelate [cytosol] | several | - | x(1207) or x(1206) or x(1205) or x(1204) or x(1203) or x(1202) | -
TRANS-RXN1G48-13-MET//MET.9. | L-methionine [periplasm] => L-methionine [cytosol] | several | - | x(1207) or x(1206) or x(1205) or x(1204) or x(1203) or x(1202) | -
TRANS-RXN1G48-13-N-ALPHA-ACETYLORNITHINE//N-ALPHA-ACETYLORNITHINE.49. | N-acetyl-L-ornithine [periplasm] => N-acetyl-L-ornithine [cytosol] | several | - | x(1207) or x(1206) or x(1205) or x(1204) or x(1203) or x(1202) | -
TRANS-RXN1G48-13-N-CARBAMOYLGLYCINE//N-CARBAMOYLGLYCINE.39. | N-carbamoylglycine [periplasm] => N-carbamoylglycine [cytosol] | several | - | x(1207) or x(1206) or x(1205) or x(1204) or x(1203) or x(1202) | -
TRANS-RXN1G48-13-N-FORMIMINO-L-GLUTAMATE//N-FORMIMINO-L-GLUTAMATE.49. | N-formimino-L-glutamate [periplasm] => N-formimino-L-glutamate [cytosol] | several | - | x(1207) or x(1206) or x(1205) or x(1204) or x(1203) or x(1202) | -
TRANS-RXN1G48-13-O-PHOSPHO-L-HOMOSERINE//O-PHOSPHO-L-HOMOSERINE.47. | O-phospho-L-homoserine [periplasm] => O-phospho-L-homoserine [cytosol] | several | - | x(1207) or x(1206) or x(1205) or x(1204) or x(1203) or x(1202) | -
TRANS-RXN1G48-13-O-SUCCINYL-L-HOMOSERINE//O-SUCCINYL-L-HOMOSERINE.49. | O-succinyl-L-homoserine [periplasm] => O-succinyl-L-homoserine [cytosol] | several | - | x(1207) or x(1206) or x(1205) or x(1204) or x(1203) or x(1202) | -
TRANS-RXN1G48-13-PHE//PHE.9. | L-phenylalanine [periplasm] => L-phenylalanine [cytosol] | several | - | x(1207) or x(1206) or x(1205) or x(1204) or x(1203) or x(1202) | -
TRANS-RXN1G48-13-PRO//PRO.9. | L-proline [periplasm] => L-proline [cytosol] | several | - | x(1207) or x(1206) or x(1205) or x(1204) or x(1203) or x(1202) | -
TRANS-RXN1G48-13-S-ADENOSYLMETHIONINE//S-ADENOSYLMETHIONINE.43. | S-adenosyl-L-methionine [periplasm] => S-adenosyl-L-methionine [cytosol] | several | - | x(1207) or x(1206) or x(1205) or x(1204) or x(1203) or x(1202) | -
TRANS-RXN1G48-13-SACCHAROPINE//SACCHAROPINE.27. | L-saccharopine [periplasm] => L-saccharopine [cytosol] | several | - | x(1207) or x(1206) or x(1205) or x(1204) or x(1203) or x(1202) | -
TRANS-RXN1G48-13-SARCOSINE//SARCOSINE.21. | sarcosine [periplasm] => sarcosine [cytosol] | several | - | x(1207) or x(1206) or x(1205) or x(1204) or x(1203) or x(1202) | -
TRANS-RXN1G48-13-SER//SER.9. | L-serine [periplasm] => L-serine [cytosol] | several | - | x(1207) or x(1206) or x(1205) or x(1204) or x(1203) or x(1202) | -
TRANS-RXN1G48-13-SERYL-AMP//SERYL-AMP.21. | (L-seryl)adenylate [periplasm] => (L-seryl)adenylate [cytosol] | several | - | x(1207) or x(1206) or x(1205) or x(1204) or x(1203) or x(1202) | -
TRANS-RXN1G48-13-TRP//TRP.9. | L-tryptophan [periplasm] => L-tryptophan [cytosol] | several | - | x(1207) or x(1206) or x(1205) or x(1204) or x(1203) or x(1202) | -
TRANS-RXN1G48-13-TYR//TYR.9. | L-tyrosine [periplasm] => L-tyrosine [cytosol] | several | - | x(1207) or x(1206) or x(1205) or x(1204) or x(1203) or x(1202) | -
TRANS-RXN1G48-13-VAL//VAL.9. | L-valine [periplasm] => L-valine [cytosol] | several | - | x(1207) or x(1206) or x(1205) or x(1204) or x(1203) or x(1202) | -
TRANS-RXN1G48-14 | dCTP [periplasm] => dCTP [cytosol] | several | - | x(556) or x(555) | -
TRANS-RXN1G48-17-AMMONIUM/PROTON//AMMONIUM/PROTON.33. | ammonium [periplasm] + H+ [periplasm] => ammonium [cytosol] + H+ [cytosol] | several | - | x(1058) | -
TRANS-RXN1G48-17-CA+2/PROTON//CA+2/PROTON.25. | Ca2+ [periplasm] + H+ [periplasm] => Ca2+ [cytosol] + H+ [cytosol] | several | - | x(1058) | -
TRANS-RXN1G48-17-CO+2/PROTON//CO+2/PROTON.25. | Co2+ [periplasm] + H+ [periplasm] => Co2+ [cytosol] + H+ [cytosol] | several | - | x(1058) | -
TRANS-RXN1G48-17-FE+2/PROTON//FE+2/PROTON.25. | Fe2+ [periplasm] + H+ [periplasm] => Fe2+ [cytosol] + H+ [cytosol] | several | - | x(1058) | -
TRANS-RXN1G48-17-FE+3/PROTON//FE+3/PROTON.25. | fe3 [periplasm] + H+ [periplasm] => fe3 [cytosol] + H+ [cytosol] | several | - | x(1058) | -
TRANS-RXN1G48-17-K+/PROTON//K+/PROTON.21. | K+ [periplasm] + H+ [periplasm] => K+ [cytosol] + H+ [cytosol] | several | - | x(1058) | -
TRANS-RXN1G48-17-MG+2/PROTON//MG+2/PROTON.25. | Mg2+ [periplasm] + H+ [periplasm] => Mg2+ [cytosol] + H+ [cytosol] | several | - | x(1058) | -
TRANS-RXN1G48-17-MN+2/PROTON//MN+2/PROTON.25. | Mn2+ [periplasm] + H+ [periplasm] => Mn2+ [cytosol] + H+ [cytosol] | several | - | x(1058) | -
TRANS-RXN1G48-17-NI+2/PROTON//NI+2/PROTON.25. | Ni2+ [periplasm] + H+ [periplasm] => Ni2+ [cytosol] + H+ [cytosol] | several | - | x(1058) | -
TRANS-RXN1G48-17-PROTON/PROTON//PROTON/PROTON.29. | H+ [periplasm] => H+ [cytosol] | several | - | x(1058) | -
TRANS-RXN1G48-17-TRIMETHYLSULFONIUM/PROTON//TRIMETHYLSULFONIUM/PROTON.53. | H+ [periplasm] + trimethyl sulfonium [periplasm] => H+ [cytosol] + trimethyl sulfonium [cytosol] | several | - | x(1058) | -
TRANS-RXN1G48-18-CA+2/PROTON//CA+2/PROTON.25. | Ca2+ [periplasm] + H+ [cytosol] => Ca2+ [cytosol] + H+ [periplasm] | several | - | x(926) or x(925) | -
TRANS-RXN1G48-18-FE+3/PROTON//FE+3/PROTON.25. | fe3 [periplasm] + H+ [cytosol] => fe3 [cytosol] + H+ [periplasm] | several | - | x(926) or x(925) | -
TRANS-RXN1G48-18-NA+/PROTON//NA+/PROTON.23. | Na+ [periplasm] + H+ [cytosol] => Na+ [cytosol] + H+ [periplasm] | several | - | x(926) or x(925) | -
TRANS-RXN1G48-18-NI+2/PROTON//NI+2/PROTON.25. | Ni2+ [periplasm] + H+ [cytosol] => Ni2+ [cytosol] + H+ [periplasm] | several | - | x(926) or x(925) | -
TRANS-RXN1G48-18-TRIMETHYLSULFONIUM/PROTON//TRIMETHYLSULFONIUM/PROTON.53. | H+ [cytosol] + trimethyl sulfonium [periplasm] => H+ [periplasm] + trimethyl sulfonium [cytosol] | several | - | x(926) or x(925) | -
TRANS-RXN1G48-19-ARSENATE//ARSENATE.19. | arsenate [periplasm] => arsenate [cytosol] | several | - | x(1133) or x(1132) | -
TRANS-RXN1G48-19-CL-//CL-.9. | chloride [periplasm] => chloride [cytosol] | several | - | x(1133) or x(1132) | -
TRANS-RXN1G48-19-CPD-3//CPD-3.13. | Molybdate [periplasm] => Molybdate [cytosol] | several | - | x(1133) or x(1132) | -
TRANS-RXN1G48-19-HCO3//HCO3.11. | hydrogencarbonate [periplasm] => hydrogencarbonate [cytosol] | several | - | x(1133) or x(1132) | -
TRANS-RXN1G48-19-HSO3//HSO3.11. | hydrogensulfite [periplasm] => hydrogensulfite [cytosol] | several | - | x(1133) or x(1132) | -
TRANS-RXN1G48-19-NITRATE//NITRATE.17. | nitrate [periplasm] => nitrate [cytosol] | several | - | x(1133) or x(1132) | -
TRANS-RXN1G48-19-NITRITE//NITRITE.17. | nitrite [periplasm] => nitrite [cytosol] | several | - | x(1133) or x(1132) | -
TRANS-RXN1G48-19-OH//OH.7. | OH- [periplasm] => OH- [cytosol] | several | - | x(1133) or x(1132) | -
TRANS-RXN1G48-19-P3I//P3I.9. | PPPi [periplasm] => triphosphate [cytosol] | several | - | x(1133) or x(1132) | -
TRANS-RXN1G48-19-PPI//PPI.9. | diphosphate [periplasm] => diphosphate [cytosol] | several | - | x(1133) or x(1132) | -
TRANS-RXN1G48-19-S2O3//S2O3.11. | thiosulfate [periplasm] => thiosulfate [cytosol] | several | - | x(1133) or x(1132) | -
TRANS-RXN1G48-19-SE-2//SE-2.11. | selenide [periplasm] => selenide [cytosol] | several | - | x(1133) or x(1132) | -
TRANS-RXN1G48-19-SELENATE//SELENATE.19. | selenate [periplasm] => selenate [cytosol] | several | - | x(1133) or x(1132) | -
TRANS-RXN1G48-19-SELENITE//SELENITE.19. | selenite [periplasm] => selenite [cytosol] | several | - | x(1133) or x(1132) | -
TRANS-RXN1G48-19-SUPER-OXIDE//SUPER-OXIDE.25. | superoxide [periplasm] => superoxide [cytosol] | several | - | x(1133) or x(1132) | -
TRANS-RXN1G48-2-CIS-ACONITATE//CIS-ACONITATE.29. | cis-aconitate [periplasm] => cis-aconitate [cytosol] | several | - | x(1069) | -
TRANS-RXN1G48-2-CPD-1136//CPD-1136.19. | cis-2-methylaconitate [periplasm] => cis-2-methylaconitate [cytosol] | several | - | x(1069) | -
TRANS-RXN1G48-2-CPD-245//CPD-245.17. | 3-carboxy-cis,cis-muconate [periplasm] => 3-carboxy-cis,cis-muconate [cytosol] | several | - | x(1069) | -
TRANS-RXN1G48-2-CPD-618//CPD-618.17. | (2R,3S)-2-methylisocitrate [periplasm] => (2R,3S)-2-methylisocitrate [cytosol] | several | - | x(1069) | -
TRANS-RXN1G48-2-CPD-622//CPD-622.17. | (2S,3S)-2-methylcitrate [periplasm] => (2S,3S)-2-methylcitrate [cytosol] | several | - | x(1069) | -
TRANS-RXN1G48-2-THREO-DS-ISO-CITRATE//THREO-DS-ISO-CITRATE.43. | D-threo-isocitrate [periplasm] => D-threo-isocitrate [cytosol] | several | - | x(1069) | -
TRANS-RXN1G48-20-2-KETOGLUTARATE//2-KETOGLUTARATE.33. | 2-oxoglutarate [periplasm] => 2-oxoglutarate [cytosol] | several | - | x(1068) | -
TRANS-RXN1G48-20-CHORISMATE//CHORISMATE.23. | chorismate [periplasm] => chorismate [cytosol] | several | - | x(1068) | -
TRANS-RXN1G48-20-CPD-19487//CPD-19487.21. | 3-carboxy-10-(methylsulfanyl)-2-oxodecanoate [periplasm] => 3-carboxy-10-(methylsulfanyl)-2-oxodecanoate [cytosol] | several | - | x(1068) | -
TRANS-RXN1G48-20-CPD-19488//CPD-19488.21. | 3-carboxy-9-(methylsulfanyl)-2-oxononanoate [periplasm] => 3-carboxy-9-(methylsulfanyl)-2-oxononanoate [cytosol] | several | - | x(1068) | -
TRANS-RXN1G48-20-CPD-19489//CPD-19489.21. | 3-carboxy-8-(methylsulfanyl)-2-oxooctanoate [periplasm] => 3-carboxy-8-(methylsulfanyl)-2-oxooctanoate [cytosol] | several | - | x(1068) | -
TRANS-RXN1G48-20-CPD-19490//CPD-19490.21. | 3-carboxy-7-(methylsulfanyl)-2-oxoheptanoate [periplasm] => 3-carboxy-7-(methylsulfanyl)-2-oxoheptanoate [cytosol] | several | - | x(1068) | -
TRANS-RXN1G48-20-CPD-19491//CPD-19491.21. | 3-carboxy-6-(methylsulfanyl)-2-oxohexanoate [periplasm] => 3-carboxy-6-(methylsulfanyl)-2-oxohexanoate [cytosol] | several | - | x(1068) | -
TRANS-RXN1G48-20-CPDQT-36//CPDQT-36.19. | 3-[(3'-methylsulfanyl)propyl]malate [periplasm] => 3-[(3'-methylsulfanyl)propyl]malate [cytosol] | several | - | x(1068) | -
TRANS-RXN1G48-20-CPDQT-37//CPDQT-37.19. | 3-[(4'-methylsulfanyl)butyl]malate [periplasm] => 3-[(4'-methylsulfanyl)butyl]malate [cytosol] | several | - | x(1068) | -
TRANS-RXN1G48-20-CPDQT-38//CPDQT-38.19. | 3-[(5'-methylsulfanyl)pentyl]malate [periplasm] => 3-[(5'-methylsulfanyl)pentyl]malate [cytosol] | several | - | x(1068) | -